Nitrogen metabolism in Escherichia coli (strain ATCC 55124 / KO11)
Subsystem of Path2Models BMID000000141052, a genome-scale metabolic model of Escherichia coli (strain ATCC 55124 / KO11). It holds 22 reactions and 53 genes.
The model assigns no subsystems; reactions are grouped by the KEGG pathway of their KEGG reaction, so a group may be only a fragment of its pathway. Arrows are two-way because the pipeline did not curate directions.

1. L-Glutamate:ammonia ligase (ADP-forming) (MNXR32767_i), EC 6.3.1.2
   H(+) + L-glutamine zwitterion + ADP + phosphate ⇌ NH4(+) + ATP + L-glutamate  (intracellular)
   Genes: EKO11_4492 or EKO11_2292 or EKO11_3362 or MetaCyc_GI1Q_2599_MONOMER or MetaCyc_GI1Q_4587_MONOMER

2. L-Glutamate:NADP+ oxidoreductase (transaminating) (MNXR31609_i), EC 1.4.1.13
   H(+) + 2-oxoglutarate + L-glutamine zwitterion + NADPH ⇌ NADP(+) + 2 L-glutamate  (intracellular)
   Genes: EKO11_0505 or EKO11_0506 or EKO11_2014 or EKO11_3203 or MetaCyc_GI1Q_514_MONOMER or MetaCyc_GI1Q_861_MONOMER or MetaCyc_GI1Q_1296_MONOMER

3. L-glutamate:NAD+ oxidoreductase (transaminating) (MNXR31608_i), EC 1.4.1.14
   H(+) + NADH(2-) + 2-oxoglutarate + L-glutamine zwitterion ⇌ NAD(+) + 2 L-glutamate  (intracellular)
   Genes: EKO11_0505 or EKO11_0506 or EKO11_2014 or EKO11_3203 or MetaCyc_GI1Q_514_MONOMER or MetaCyc_GI1Q_861_MONOMER or MetaCyc_GI1Q_1296_MONOMER

4. L-Glutamate:NADP+ oxidoreductase (deaminating) (MNXR33333_i), EC 1.4.1.13, 1.4.1.2, 1.4.1.3, 1.4.1.4
   H2O + NADP(+) + L-glutamate ⇌ H(+) + NH4(+) + 2-oxoglutarate + NADPH  (intracellular)
   Genes: EKO11_2014 or EKO11_0505 or EKO11_0506 or MetaCyc_GI1Q_514_MONOMER or MetaCyc_GI1Q_861_MONOMER or MetaCyc_GI1Q_1296_MONOMER

5. L-glutamate:NAD+ oxidoreductase (deaminating) (MNXR32818_i), EC 1.4.1.2, 1.4.1.3, 1.4.1.4
   H2O + NAD(+) + L-glutamate ⇌ H(+) + NADH(2-) + NH4(+) + 2-oxoglutarate  (intracellular)
   Genes: EKO11_2014 or EKO11_0505 or EKO11_0506

6. L-glutamate:ferredoxin oxidoreductase (transaminating) (MNXR35431_i), EC 1.4.7.1
   2 H(+) + 2 reduced ferredoxin + 2-oxoglutarate + L-glutamine zwitterion ⇌ 2 oxidized ferredoxin + 2 L-glutamate  (intracellular)
   Genes: MetaCyc_GI1Q_514_MONOMER or MetaCyc_GI1Q_861_MONOMER or MetaCyc_GI1Q_1296_MONOMER or MetaCyc_GI1Q_515_MONOMER

7. nitrite:ferredoxin oxidoreductase (MNXR7602_i), EC 1.7.7.2
   nitrite + 2 oxidized ferredoxin + H2O ⇌ 2 reduced ferredoxin + nitrate  (intracellular)
   Genes: EKO11_1550 or EKO11_1553 or EKO11_2352 or EKO11_2353 or EKO11_2354 or EKO11_2355 or EKO11_2622 or EKO11_2623 or EKO11_2624 or EKO11_2625 or MetaCyc_GI1Q_2397_MONOMER or MetaCyc_GI1Q_2672_MONOMER or MetaCyc_GI1Q_2673_MONOMER

8. reduced ferredoxin:dinitrogen oxidoreductase (ATP-hydrolysing) (MNXR56267_i), EC 1.18.6.1
   8 H(+) + 8 reduced ferredoxin + 16 H2O + 16 ATP + dinitrogen ⇌ 2 NH4(+) + 8 oxidized ferredoxin + 16 ADP + 16 phosphate + H2  (intracellular)
   Genes: EKO11_3193

9. Ammonia:ferredoxin oxidoreductase (MNXR56716_i), EC 1.7.7.1
   7 H(+) + nitrite + 6 reduced ferredoxin ⇌ NH4(+) + 6 oxidized ferredoxin + 2 H2O  (intracellular)
   Genes: EKO11_0378 or EKO11_0379 or EKO11_4250

10. ammonia:ferricytochrome-c oxidoreductase (MNXR16264_i), EC 1.7.2.2
   6 H(+) + nitrite + 6 ferrocytochrome c ⇌ NH4(+) + 2 H2O + 6 ferricytochrome c  (intracellular)
   Genes: EKO11_4250 or EKO11_0378 or EKO11_0379

11. NIRBD-RXN.c (MNXR55793_i), EC 1.6.6.-, 1.7.1.4
   5 H(+) + 3 NADH(2-) + nitrite ⇌ NH4(+) + 2 H2O + 3 NAD(+)  (intracellular)
   Genes: EKO11_0378 or EKO11_0379 or EKO11_4250

12. nitrite:NAD+ oxidoreductase (MNXR10236_i), EC 1.17.3.2, 1.7.1.1, 1.7.1.2
   H(+) + NADH(2-) + nitrate ⇌ nitrite + H2O + NAD(+)  (intracellular)
   Genes: EKO11_1550 or EKO11_1553 or EKO11_2352 or EKO11_2353 or EKO11_2354 or EKO11_2355 or EKO11_2622 or EKO11_2623 or EKO11_2624 or EKO11_2625

13. nitrite:acceptor oxidoreductase (MNXR56726_i), EC 1.7.99.4
   nitrite + H2O + an oxidized electron acceptor ⇌ nitrate + AH2  (intracellular)
   Genes: EKO11_1550 or EKO11_1553 or EKO11_2352 or EKO11_2353 or EKO11_2354 or EKO11_2355 or EKO11_2622 or EKO11_2623 or EKO11_2624 or EKO11_2625 or MetaCyc_GI1Q_1583_MONOMER or MetaCyc_GI1Q_2397_MONOMER or MetaCyc_GI1Q_2672_MONOMER or MetaCyc_GI1Q_2673_MONOMER or MetaCyc_GI1Q_2390_MONOMER or MetaCyc_GI1Q_2396_MONOMER or MetaCyc_GI1Q_2398_MONOMER or MetaCyc_GI1Q_2399_MONOMER or MetaCyc_GI1Q_2670_MONOMER or MetaCyc_GI1Q_2671_MONOMER or MetaCyc_GI1Q_4558_MONOMER

14. nitrite:NADP+ oxidoreductase (MNXR6576_i), EC 1.7.1.1, 1.7.1.2, 1.7.1.3
   H(+) + nitrate + NADPH ⇌ nitrite + H2O + NADP(+)  (intracellular)
   Genes: EKO11_1550 or EKO11_1553 or EKO11_2352 or EKO11_2353 or EKO11_2354 or EKO11_2355 or EKO11_2622 or EKO11_2623 or EKO11_2624 or EKO11_2625 or MetaCyc_GI1Q_2397_MONOMER or MetaCyc_GI1Q_2672_MONOMER or MetaCyc_GI1Q_2673_MONOMER

15. Nitrite reductase (NAD(P)H) (MNXR55794_i), EC 1.7.1.4
   5 H(+) + nitrite + 3 NADPH ⇌ NH4(+) + 2 H2O + 3 NADP(+)  (intracellular)
   Genes: EKO11_0378 or EKO11_0379 or EKO11_4250 or MetaCyc_GI1Q_381_MONOMER or MetaCyc_GI1Q_380_MONOMER

16. Reduced flavodoxin:dinitrogen oxidoreductase (ATP-hydrolysing) (MNXR59798_i), EC 1.19.6.1
   H2O + ATP + 6 a reduced flavodoxin + dinitrogen ⇌ 2 NH4(+) + 6 an oxidized flavodoxin + ADP + phosphate  (intracellular)
   Genes: EKO11_3193

17. Carbon-dioxide:ammonia ligase (ADP-forming,carbamate-phosphorylating) (MNXR6370_i), EC 6.3.4.16
   3 H(+) + carbamoyl phosphate(2-) + 2 ADP + phosphate ⇌ CO(2) + NH4(+) + H2O + 2 ATP  (intracellular)
   Genes: EKO11_0857 or EKO11_3326 or EKO11_3522 or MetaCyc_GI1Q_3955_MONOMER or MetaCyc_GI1Q_3956_MONOMER

18. carbonate hydro-lyase (carbon-dioxide-forming) (MNXR2856_i), EC 1.6.5.4, 4.2.1.1
   H(+) + bicarbonate ⇌ CO(2) + H2O  (intracellular)
   Genes: EKO11_3503 or EKO11_3790 or MetaCyc_GI1Q_3569_MONOMER or MetaCyc_GI1Q_3865_MONOMER

19. Cyanate C-N-lyase (MNXR8787_i), EC 4.2.1.104
   H(+) + CO(2) + carbamate ⇌ H(+) + isocyanic acid + bicarbonate  (intracellular)
   Genes: EKO11_3502

20. carbamate hydro-lyase (MNXR8788_i), EC 3.5.1.110, 4.2.1.104
   2 H(+) + carbamate ⇌ CO(2) + NH4(+)  (intracellular)

21. Nitrile aminohydrolase (MNXR14622_i), EC 3.5.5.1, 3.5.5.2, 3.5.5.5, 3.5.5.7
   2 H2O + a nitrile ⇌ NH4(+) + fatty acid anion  (intracellular)
   Genes: MetaCyc_GI1Q_1970_MONOMER or MetaCyc_GI1Q_3304_MONOMER or MetaCyc_GI1Q_3750_MONOMER

22. ATP:carbamate phosphotransferase (MNXR5992_i), EC 2.7.2.2, 6.3.4.16
   ATP + carbamate ⇌ carbamoyl phosphate(2-) + ADP  (intracellular)
   Genes: EKO11_0857 or EKO11_3326 or EKO11_3522